One subsystem of AGORA2 Bacillus mojavensis RO H 1, a genome-scale metabolic model of Bacillus mojavensis RO H 1, version 2.01: 18 reactions and 4 genes.

reaction | equation | compartment | EC | gene rule | PMID
Hydrolysis of L-alanyl-L-aspartate | L-alanyl-L-aspartate + H2O ⇌ L-alanine + L-aspartate | cytosol | 3.4.11.23 | (g.206745.CDS.485 or g.206745.CDS.2288) or g.206745.CDS.966 or g.206745.CDS.3414 | -
Hydrolysis of L-alanyl-L-glutamine | L-alanyl-L-glutamine + H2O ⇌ L-alanine + L-glutamine | cytosol | 3.4.11.23 | (g.206745.CDS.2288 or g.206745.CDS.485) or g.206745.CDS.966 or g.206745.CDS.3414 | -
Hydrolysis of L-alanyl-L-glutamate | L-alanyl-L-glutamate + H2O ⇌ L-alanine + L-glutamate | cytosol | 3.4.11.23 | (g.206745.CDS.485 or g.206745.CDS.2288) or g.206745.CDS.966 or g.206745.CDS.3414 | -
Hydrolysis of L-alanylglycine | L-alanylglycine + H2O ⇌ L-alanine + Glycine | cytosol | 3.4.11.23 | (g.206745.CDS.2288 or g.206745.CDS.485) or g.206745.CDS.966 or g.206745.CDS.3414 | -
Hydrolysis of L-alanyl-L-histidine | L-alanyl-L-histidine + H2O ⇌ L-alanine + L-histidine | cytosol | 3.4.11.23 | (g.206745.CDS.2288 or g.206745.CDS.485) or g.206745.CDS.966 or g.206745.CDS.3414 | -
Hydrolysis of L-alanyl-L-leucine | L-alanyl-L-leucine + H2O ⇌ L-alanine + L-leucine | cytosol | 3.4.11.23 | (g.206745.CDS.485 or g.206745.CDS.2288) or g.206745.CDS.966 or g.206745.CDS.3414 | -
Hydrolysis of L-alanyl-L-threonine | L-alanyl-L-threonine + H2O ⇌ L-alanine + L-threonine | cytosol | 3.4.11.23 | (g.206745.CDS.2288 or g.206745.CDS.485) or g.206745.CDS.966 or g.206745.CDS.3414 | -
Hydrolysis of L-methionyl-L-alanine | H2O + L-methionyl-L-alanine ⇌ L-alanine + L-methionine | cytosol | 3.4.11.23 | (g.206745.CDS.485 or g.206745.CDS.2288) or g.206745.CDS.966 or g.206745.CDS.3414 | -
Hydrolysis of Glycyl-L-methionine | Glycyl-L-methionine + H2O ⇌ Glycine + L-methionine | cytosol | 3.4.11.23 | (g.206745.CDS.485 or g.206745.CDS.2288) or g.206745.CDS.966 or g.206745.CDS.3414 | -
Hydrolysis of Glycyl-L-asparagine | Glycyl-L-asparagine + H2O ⇌ L-asparagine + Glycine | cytosol | 3.4.11.23 | (g.206745.CDS.2288 or g.206745.CDS.485) or g.206745.CDS.966 or g.206745.CDS.3414 | -
Hydrolysis of Glycyl-L-aspartate | Glycyl-L-aspartate + H2O ⇌ L-aspartate + Glycine | cytosol | 3.4.11.23 | (g.206745.CDS.2288 or g.206745.CDS.485) or g.206745.CDS.966 or g.206745.CDS.3414 | -
Hydrolysis of Glycyl-L-glutamine | Glycyl-L-glutamine + H2O ⇌ L-glutamine + Glycine | cytosol | 3.4.11.23 | (g.206745.CDS.485 or g.206745.CDS.2288) or g.206745.CDS.966 or g.206745.CDS.3414 | -
Hydrolysis of Glycyl-L-glutamate | Glycyl-L-glutamate + H2O ⇌ L-glutamate + Glycine | cytosol | 3.4.11.23 | (g.206745.CDS.2288 or g.206745.CDS.485) or g.206745.CDS.966 or g.206745.CDS.3414 | -
Hydrolysis of Glycylleucine | Glycylleucine + H2O ⇌ Glycine + L-leucine | cytosol | 3.4.11.2 | (g.206745.CDS.485 or g.206745.CDS.2288) or g.206745.CDS.966 or g.206745.CDS.3414 | -
Hydrolysis of Glycylphenylalanine | Glycylphenylalanine + H2O ⇌ Glycine + L-phenylalanine | cytosol | 3.4.11.2 | (g.206745.CDS.2288 or g.206745.CDS.485) or g.206745.CDS.966 or g.206745.CDS.3414 | -
Hydrolysis of Prolylglycine | Glycylproline + H2O ⇌ Glycine + L-proline | cytosol | 3.4.13.18 | (g.206745.CDS.2288 or g.206745.CDS.485) or g.206745.CDS.966 or g.206745.CDS.3414 | -
Hydrolysis of Glycyl-L-tyrosine | Glycyl-L-tyrosine + H2O ⇌ Glycine + L-tyrosine | cytosol | 3.4.11.23 | (g.206745.CDS.2288 or g.206745.CDS.485) or g.206745.CDS.966 or g.206745.CDS.3414 | -
Gly-Cys aminopeptidase | Gly-Cys + H2O → L-cysteine + Glycine | cytosol | - | (g.206745.CDS.485 or g.206745.CDS.2288) or g.206745.CDS.966 or g.206745.CDS.3414 | -

Genes: g.206745.CDS.485, g.206745.CDS.2288, g.206745.CDS.966, g.206745.CDS.3414

Subsystem: Peptide metabolism